BiGGr 562_28744: Transport, Outer Membrane Porin (part 1 of 2)
Organism: Escherichia coli (genome 562.28744)
275 reactions and 8 genes.
The model file names no subsystems; reactions are grouped by the subsystem or pathway that their identifiers have in BiGG, VMH, KEGG or MetaCyc, so a group may be only a fragment of its pathway.

- meso-2,6-diaminopimelic acid dizwitterion [extracellular space] <-> meso-2,6-diaminopimelic acid dizwitterion [periplasm]. meso-2,6-Diaminoheptanedioate transport via diffusion (extracellular to periplasm), encoded by BEBKPJDD_04033 or BEBKPJDD_03352 or BEBKPJDD_02643 or BEBKPJDD_01594.
- trans-3-coumarate [extracellular space] <-> trans-3-coumarate [periplasm]. 3-hydroxycinnamic acid transport via diffusion (extracellular to periplasm), encoded by BEBKPJDD_04033 or BEBKPJDD_03352 or BEBKPJDD_02643 or BEBKPJDD_01594.
- 3-(3-hydroxyphenyl)propanoate [extracellular space] <-> 3-(3-hydroxyphenyl)propanoate [periplasm]. 3-(3-hydroxyphenyl)propionate transport via diffusion (extracellular to periplasm), encoded by BEBKPJDD_03352 or BEBKPJDD_02643 or BEBKPJDD_01594 or BEBKPJDD_04033.
- acetate [extracellular space] <-> acetate [periplasm]. Acetate transport via diffusion (extracellular to periplasm), encoded by BEBKPJDD_04033 or BEBKPJDD_03352 or BEBKPJDD_02643 or BEBKPJDD_01594.
- acetaldehyde [extracellular space] <-> acetaldehyde [periplasm]. acetaldehyde transport via diffusion (extracellular to periplasm), encoded by BEBKPJDD_04033 or BEBKPJDD_03352 or BEBKPJDD_02643 or BEBKPJDD_01594.
- N-acetyl-D-mannosamine [extracellular space] <-> N-acetyl-D-mannosamine [periplasm]. N-acetyl-D-mannosamine transport via diffusion (extracellular to periplasm), encoded by BEBKPJDD_01594 or BEBKPJDD_04033 or BEBKPJDD_03352 or BEBKPJDD_02643.
- N-Acetylmuramate [extracellular space] -> N-Acetylmuramate [periplasm]. N-acetylmuramate transport via diffusion (extracellular to periplasm), encoded by BEBKPJDD_04033 or BEBKPJDD_03352 or BEBKPJDD_02643 or BEBKPJDD_01594.
- L-glutamate(1-) [extracellular space] <-> L-glutamate(1-) [periplasm]. L-glutamate transport via diffusion (extracellular to periplasm), encoded by BEBKPJDD_04033 or BEBKPJDD_03352 or BEBKPJDD_02643 or BEBKPJDD_01594.
- glycine [extracellular space] <-> glycine [periplasm]. Glycine transport via diffusion (extracellular to periplasm), encoded by BEBKPJDD_04033 or BEBKPJDD_03352 or BEBKPJDD_02643 or BEBKPJDD_01594.
- D-glyceraldehyde [extracellular space] <-> D-glyceraldehyde [periplasm]. Glyceraldehyde transport via diffusion (extracellular to periplasm), encoded by BEBKPJDD_04033 or BEBKPJDD_03352 or BEBKPJDD_02643 or BEBKPJDD_01594.
- glycine betaine [extracellular space] <-> glycine betaine [periplasm]. Glycine betaine transport via diffusion (extracellular to periplasm), encoded by BEBKPJDD_04033 or BEBKPJDD_03352 or BEBKPJDD_02643 or BEBKPJDD_01594.
- glycerol [extracellular space] <-> glycerol [periplasm]. glycerol transport via diffusion (extracellular to periplasm), encoded by BEBKPJDD_04033 or BEBKPJDD_03352 or BEBKPJDD_02643 or BEBKPJDD_01594.
- sn-glycerol 3-phosphate(2-) [extracellular space] <-> sn-glycerol 3-phosphate(2-) [periplasm]. Glycerol-3-phosphate transport via diffusion (extracellular to periplasm), encoded by BEBKPJDD_04033 or BEBKPJDD_03352 or BEBKPJDD_02643 or BEBKPJDD_01594.
- glycolate [extracellular space] <-> glycolate [periplasm]. glycolate transport via diffusion (extracellular to periplasm), encoded by BEBKPJDD_04033 or BEBKPJDD_03352 or BEBKPJDD_02643 or BEBKPJDD_01594.
- GTP(4-) [extracellular space] <-> GTP(4-) [periplasm]. GTP transport via diffusion (extracellular to periplasm), encoded by BEBKPJDD_02643 or BEBKPJDD_01594 or BEBKPJDD_04033 or BEBKPJDD_03352.
- hydron [extracellular space] <-> hydron [periplasm]. proton transport via diffusion (extracellular to periplasm), encoded by BEBKPJDD_04033 or BEBKPJDD_03352 or BEBKPJDD_02643 or BEBKPJDD_01594.
- dihydrogen [extracellular space] <-> dihydrogen [periplasm]. hydrogen transport via diffusion (extracellular to periplasm), encoded by BEBKPJDD_04033 or BEBKPJDD_03352 or BEBKPJDD_02643 or BEBKPJDD_01594.
- H2O [extracellular space] <-> H2O [periplasm]. H2O transport via diffusion (extracellular to periplasm), encoded by BEBKPJDD_04938 or BEBKPJDD_02742 or BEBKPJDD_03324 or BEBKPJDD_01594 or BEBKPJDD_04033 or BEBKPJDD_02643 or BEBKPJDD_03352.
- cadaverine(2+) [extracellular space] <-> cadaverine(2+) [periplasm]. 1,5-Diaminopentane transport via diffusion (extracellular to periplasm), encoded by BEBKPJDD_04033 or BEBKPJDD_03352 or BEBKPJDD_02643 or BEBKPJDD_01594.
- (S)-propane-1,2-diol [extracellular space] <-> (S)-propane-1,2-diol [periplasm]. (S)-Propane-1,2-diol transport via diffusion (extracellular to periplasm), encoded by BEBKPJDD_04033 or BEBKPJDD_03352 or BEBKPJDD_02643 or BEBKPJDD_01594.
- 2-dehydro-3-deoxy-D-gluconate [extracellular space] <-> 2-dehydro-3-deoxy-D-gluconate [periplasm]. 2-dehydro-3-deoxy-D-gluconate transport via diffusion (extracellular to periplasm), encoded by BEBKPJDD_04033 or BEBKPJDD_03352 or BEBKPJDD_02643 or BEBKPJDD_01594.
- aldehydo-D-galacturonate [extracellular space] <-> aldehydo-D-galacturonate [periplasm]. D-galacturonate transport via diffusion (extracellular to periplasm), encoded by BEBKPJDD_04033 or BEBKPJDD_03352 or BEBKPJDD_02643 or BEBKPJDD_01594.
- alpha-D-galactose [extracellular space] <-> alpha-D-galactose [periplasm]. D-galactose transport via diffusion (extracellular to periplasm), encoded by BEBKPJDD_04033 or BEBKPJDD_03352 or BEBKPJDD_02643 or BEBKPJDD_01594.
- galactarate(2-) [extracellular space] <-> galactarate(2-) [periplasm]. D-galactarte transport via diffusion (extracellular to periplasm), encoded by BEBKPJDD_04033 or BEBKPJDD_03352 or BEBKPJDD_02643 or BEBKPJDD_01594.
- D-galactonate [extracellular space] <-> D-galactonate [periplasm]. D-galactonate transport via diffusion (extracellular to periplasm), encoded by BEBKPJDD_04033 or BEBKPJDD_03352 or BEBKPJDD_02643 or BEBKPJDD_01594.
- galactitol [extracellular space] <-> galactitol [periplasm]. Galactitol transport via diffusion (extracellular to periplasm), encoded by BEBKPJDD_04033 or BEBKPJDD_03352 or BEBKPJDD_02643 or BEBKPJDD_01594.
- 2-ammonio-2-deoxy-D-glucopyranose [extracellular space] <-> 2-ammonio-2-deoxy-D-glucopyranose [periplasm]. D-glucosamine transport via diffusion (extracellular to periplasm), encoded by BEBKPJDD_04033 or BEBKPJDD_03352 or BEBKPJDD_02643 or BEBKPJDD_01594.
- 4-(trimethylammonio)butanoate [extracellular space] <-> 4-(trimethylammonio)butanoate [periplasm]. gamma-butyrobetaine transport via diffusion (extracellular to periplasm), encoded by BEBKPJDD_04033 or BEBKPJDD_03352 or BEBKPJDD_02643 or BEBKPJDD_01594.
- 3H-indole [extracellular space] <-> 3H-indole [periplasm]. Indole transport via diffusion (extracellular to periplasm), encoded by BEBKPJDD_04033 or BEBKPJDD_03352 or BEBKPJDD_02643 or BEBKPJDD_01594.
- (S)-lactate [extracellular space] <-> (S)-lactate [periplasm]. L-lactate transport via diffusion (extracellular to periplasm), encoded by BEBKPJDD_03352 or BEBKPJDD_02643 or BEBKPJDD_01594 or BEBKPJDD_04033.
- L-histidine zwitterion [extracellular space] <-> L-histidine zwitterion [periplasm]. L-histidine transport via diffusion (extracellular to periplasm), encoded by BEBKPJDD_04033 or BEBKPJDD_03352 or BEBKPJDD_02643 or BEBKPJDD_01594.
- hexanoate [extracellular space] <-> hexanoate [periplasm]. Hexanoate transport via diffusion (extracellular to periplasm), encoded by BEBKPJDD_04033 or BEBKPJDD_03352 or BEBKPJDD_02643 or BEBKPJDD_01594.
- hypoxanthine [extracellular space] <-> hypoxanthine [periplasm]. Hypoxanthine transport via diffusion (extracellular to periplasm), encoded by BEBKPJDD_01594 or BEBKPJDD_04033 or BEBKPJDD_03352 or BEBKPJDD_02643.
- L-idonate [extracellular space] <-> L-idonate [periplasm]. L-idonate transport via diffusion (extracellular to periplasm), encoded by BEBKPJDD_04033 or BEBKPJDD_03352 or BEBKPJDD_02643 or BEBKPJDD_01594.
- L-isoleucine zwitterion [extracellular space] <-> L-isoleucine zwitterion [periplasm]. L-isoleucine transport via diffusion (extracellular to periplasm), encoded by BEBKPJDD_04033 or BEBKPJDD_03352 or BEBKPJDD_02643 or BEBKPJDD_01594.
- myo-inositol [extracellular space] <-> myo-inositol [periplasm]. inositol transport via diffusion (extracellular to periplasm), encoded by BEBKPJDD_04033 or BEBKPJDD_03352 or BEBKPJDD_02643 or BEBKPJDD_01594.
- potassium(1+) [extracellular space] <-> potassium(1+) [periplasm]. potassium transport via diffusion (extracellular to periplasm), encoded by BEBKPJDD_04033 or BEBKPJDD_03352 or BEBKPJDD_02643 or BEBKPJDD_01594.
- D-glucarate(2-) [extracellular space] <-> D-glucarate(2-) [periplasm]. D-glucarate transport via diffusion (extracellular to periplasm), encoded by BEBKPJDD_04033 or BEBKPJDD_03352 or BEBKPJDD_02643 or BEBKPJDD_01594.
- D-gluconate [extracellular space] <-> D-gluconate [periplasm]. D-gluconate transport via diffusion (extracellular to periplasm), encoded by BEBKPJDD_04033 or BEBKPJDD_03352 or BEBKPJDD_02643 or BEBKPJDD_01594.
- D-glucopyranuronate [extracellular space] <-> D-glucopyranuronate [periplasm]. D-glucuronat transport via diffusion (extracellular to periplasm), encoded by BEBKPJDD_04033 or BEBKPJDD_03352 or BEBKPJDD_02643 or BEBKPJDD_01594.
- L-glutamine [extracellular space] <-> L-glutamine [periplasm]. L-glutamine transport via diffusion (extracellular to periplasm), encoded by BEBKPJDD_03352 or BEBKPJDD_02643 or BEBKPJDD_01594 or BEBKPJDD_04033.
- dioxygen [extracellular space] <-> dioxygen [periplasm]. oxygen transport via diffusion (extracellular to periplasm), encoded by BEBKPJDD_04033 or BEBKPJDD_03352 or BEBKPJDD_02643 or BEBKPJDD_01594.
- octanoate [extracellular space] <-> octanoate [periplasm]. Octanoate transport via diffusion (extracellular to periplasm), encoded by BEBKPJDD_04033 or BEBKPJDD_03352 or BEBKPJDD_02643 or BEBKPJDD_01594.
- (R)-lactate [extracellular space] <-> (R)-lactate [periplasm]. D-lactate transport via diffusion (extracellular to periplasm), encoded by BEBKPJDD_04033 or BEBKPJDD_03352 or BEBKPJDD_02643 or BEBKPJDD_01594.
- L-ornithinium(1+) [extracellular space] <-> L-ornithinium(1+) [periplasm]. ornithine transport via diffusion (extracellular to periplasm), encoded by BEBKPJDD_04033 or BEBKPJDD_03352 or BEBKPJDD_02643 or BEBKPJDD_01594.
- fructosyllysine(1+) [extracellular space] <-> fructosyllysine(1+) [periplasm]. fructoselysine transporter via diffusion (extracellular), encoded by BEBKPJDD_04033 or BEBKPJDD_03352 or BEBKPJDD_02643 or BEBKPJDD_01594.
- L-aspartate(1-) [extracellular space] <-> L-aspartate(1-) [periplasm]. L-aspartate transport via diffusion (extracellular to periplasm), encoded by BEBKPJDD_04033 or BEBKPJDD_03352 or BEBKPJDD_02643 or BEBKPJDD_01594.
- L-phenylalanine zwitterion [extracellular space] <-> L-phenylalanine zwitterion [periplasm]. L-phenylalanine transport via diffusion (extracellular to periplasm), encoded by BEBKPJDD_04033 or BEBKPJDD_03352 or BEBKPJDD_02643 or BEBKPJDD_01594.
- phosphate [extracellular space] <-> phosphate [periplasm]. phosphate transport via diffusion (extracellular to periplasm), encoded by BEBKPJDD_04033 or BEBKPJDD_03352 or BEBKPJDD_02643 or BEBKPJDD_01594.
- L-rhamnopyranose [extracellular space] <-> L-rhamnopyranose [periplasm]. L-rhamnose transport via diffusion (extracellular to periplasm), encoded by BEBKPJDD_04033 or BEBKPJDD_01594 or BEBKPJDD_03352 or BEBKPJDD_02643.
- lactose [extracellular space] <-> lactose [periplasm]. Lactose transport via diffusion (extracellular to periplasm), encoded by BEBKPJDD_04033 or BEBKPJDD_03352 or BEBKPJDD_02643 or BEBKPJDD_01594.
- L-leucine zwitterion [extracellular space] <-> L-leucine zwitterion [periplasm]. L-leucine transport via diffusion (extracellular to periplasm), encoded by BEBKPJDD_04033 or BEBKPJDD_03352 or BEBKPJDD_02643 or BEBKPJDD_01594.
- L-lysinium(1+) [extracellular space] <-> L-lysinium(1+) [periplasm]. L-lysine transport via diffusion (extracellular to periplasm), encoded by BEBKPJDD_04033 or BEBKPJDD_03352 or BEBKPJDD_02643 or BEBKPJDD_01594.
- L-lyxopyranose [extracellular space] <-> L-lyxopyranose [periplasm]. L-Lyxose transport via diffusion (extracellular to periplasm), encoded by BEBKPJDD_04033 or BEBKPJDD_03352 or BEBKPJDD_02643 or BEBKPJDD_01594.
- D-mannopyranose [extracellular space] <-> D-mannopyranose [periplasm]. D-mannose transport via diffusion (extracellular to periplasm), encoded by BEBKPJDD_04033 or BEBKPJDD_03352 or BEBKPJDD_02643 or BEBKPJDD_01594.
- alpha-D-mannose 6-phosphate(2-) [extracellular space] <-> alpha-D-mannose 6-phosphate(2-) [periplasm]. Mannose 6-phosphate transport via diffusion (extracellular to periplasm), encoded by BEBKPJDD_01594 or BEBKPJDD_04033 or BEBKPJDD_03352 or BEBKPJDD_02643.
- melibiose [extracellular space] <-> melibiose [periplasm]. melibiose transport via diffusion (extracellular to periplasm), encoded by BEBKPJDD_04033 or BEBKPJDD_03352 or BEBKPJDD_02643 or BEBKPJDD_01594.
- dimethyl sulfoxide [extracellular space] <-> dimethyl sulfoxide [periplasm]. Dimethyl sulfoxide transport via diffusion (extracellular to periplasm), encoded by BEBKPJDD_04033 or BEBKPJDD_03352 or BEBKPJDD_02643 or BEBKPJDD_01594.
- beta-D-fructofuranose [extracellular space] <-> beta-D-fructofuranose [periplasm]. D-fructose transport via diffusion (extracellular to periplasm), encoded by BEBKPJDD_04033 or BEBKPJDD_03352 or BEBKPJDD_02643 or BEBKPJDD_01594.
- alpha-L-fucose [extracellular space] <-> alpha-L-fucose [periplasm]. L-fucose transport via diffusion (extracellular to periplasm), encoded by BEBKPJDD_04033 or BEBKPJDD_03352 or BEBKPJDD_02643 or BEBKPJDD_01594.
- fumarate(2-) [extracellular space] <-> fumarate(2-) [periplasm]. Fumarate transport via diffusion (extracellular to periplasm), encoded by BEBKPJDD_04033 or BEBKPJDD_03352 or BEBKPJDD_02643 or BEBKPJDD_01594.
- iron(2+) [extracellular space] <-> iron(2+) [periplasm]. iron (II) transport via diffusion (extracellular to periplasm), encoded by BEBKPJDD_02643 or BEBKPJDD_01594 or BEBKPJDD_04033 or BEBKPJDD_03352.
- NMN(-) [extracellular space] <-> NMN(-) [periplasm]. NMN transport via diffusion (extracellular to periplasm), encoded by BEBKPJDD_04033 or BEBKPJDD_03352 or BEBKPJDD_02643 or BEBKPJDD_01594.
- nitrite [extracellular space] <-> nitrite [periplasm]. nitrite transport via diffusion (extracellular to periplasm), encoded by BEBKPJDD_04033 or BEBKPJDD_03352 or BEBKPJDD_02643 or BEBKPJDD_01594.
- 2',3'-cyclic AMP(1-) [extracellular space] <-> 2',3'-cyclic AMP(1-) [periplasm]. 23cAMP transport via diffusion (extracellular to periplasm), encoded by BEBKPJDD_04033 or BEBKPJDD_03352 or BEBKPJDD_02643 or BEBKPJDD_01594.
- 2',3'-cyclic CMP(1-) [extracellular space] <-> 2',3'-cyclic CMP(1-) [periplasm]. 23cCMP transport via diffusion (extracellular to periplasm), encoded by BEBKPJDD_04033 or BEBKPJDD_03352 or BEBKPJDD_02643 or BEBKPJDD_01594.
- 2',3'-cyclic UMP(1-) [extracellular space] <-> 2',3'-cyclic UMP(1-) [periplasm]. 23cUMP transport via diffusion (extracellular to periplasm), encoded by BEBKPJDD_04033 or BEBKPJDD_03352 or BEBKPJDD_02643 or BEBKPJDD_01594.
- 2',3'-cyclic GMP(1-) [extracellular space] <-> 2',3'-cyclic GMP(1-) [periplasm]. 23cGMP transport via diffusion (extracellular to periplasm), encoded by BEBKPJDD_04033 or BEBKPJDD_03352 or BEBKPJDD_02643 or BEBKPJDD_01594.
- 3'-AMP(2-) [extracellular space] <-> 3'-AMP(2-) [periplasm]. 3AMP transport via diffusion (extracellular to periplasm), encoded by BEBKPJDD_04033 or BEBKPJDD_03352 or BEBKPJDD_02643 or BEBKPJDD_01594.
- 3'-CMP(2-) [extracellular space] <-> 3'-CMP(2-) [periplasm]. 3CMP transport via diffusion (extracellular to periplasm), encoded by BEBKPJDD_04033 or BEBKPJDD_03352 or BEBKPJDD_02643 or BEBKPJDD_01594.
- GDP(3-) [extracellular space] <-> GDP(3-) [periplasm]. GDP transport via diffusion (extracellular to periplasm), encoded by BEBKPJDD_03352 or BEBKPJDD_02643 or BEBKPJDD_01594 or BEBKPJDD_04033.
- trimethylammonium [extracellular space] <-> trimethylammonium [periplasm]. Trimethylamine transport via diffusion (extracellular to periplasm), encoded by BEBKPJDD_04033 or BEBKPJDD_03352 or BEBKPJDD_02643 or BEBKPJDD_01594.
- trimethylamine N-oxide [extracellular space] <-> trimethylamine N-oxide [periplasm]. Trimethylamine N-oxide transport via diffusion (extracellular to periplasm), encoded by BEBKPJDD_04033 or BEBKPJDD_03352 or BEBKPJDD_02643 or BEBKPJDD_01594.
- alpha,alpha-trehalose [extracellular space] <-> alpha,alpha-trehalose [periplasm]. trehalose transport via diffusion (extracellular to periplasm), encoded by BEBKPJDD_04033 or BEBKPJDD_03352 or BEBKPJDD_02643 or BEBKPJDD_01594.
- L-tryptophan zwitterion [extracellular space] <-> L-tryptophan zwitterion [periplasm]. L-tryptophan transport via diffusion (extracellular to periplasm), encoded by BEBKPJDD_04033 or BEBKPJDD_03352 or BEBKPJDD_02643 or BEBKPJDD_01594.
- (R)-pantothenate [extracellular space] <-> (R)-pantothenate [periplasm]. Pantothenate transport via diffusion (extracellular to periplasm), encoded by BEBKPJDD_04033 or BEBKPJDD_03352 or BEBKPJDD_02643 or BEBKPJDD_01594.
- Thiosulfate [extracellular space] <-> Thiosulfate [periplasm]. Thiosulfate transport via diffusion (extracellular to periplasm), encoded by BEBKPJDD_04033 or BEBKPJDD_03352 or BEBKPJDD_02643 or BEBKPJDD_01594.
- L-tyrosine [extracellular space] <-> L-tyrosine [periplasm]. L-tyrosine transport via diffusion (extracellular to periplasm), encoded by BEBKPJDD_04033 or BEBKPJDD_03352 or BEBKPJDD_02643 or BEBKPJDD_01594.
- uracil [extracellular space] <-> uracil [periplasm]. uracil transport via diffusion (extracellular to periplasm), encoded by BEBKPJDD_04033 or BEBKPJDD_03352 or BEBKPJDD_02643 or BEBKPJDD_01594.
- carbamimidic acid [extracellular space] <-> carbamimidic acid [periplasm]. Urea transport via diffusion (extracellular to periplasm), encoded by BEBKPJDD_04033 or BEBKPJDD_03352 or BEBKPJDD_02643 or BEBKPJDD_01594.
- ethanesulfonate [extracellular space] <-> ethanesulfonate [periplasm]. ethanesulfonate transport via diffusion (extracellular to periplasm), encoded by BEBKPJDD_04033 or BEBKPJDD_03352 or BEBKPJDD_02643 or BEBKPJDD_01594.
- butane-1-sulfonate [extracellular space] <-> butane-1-sulfonate [periplasm]. butanesulfonate transport via diffusion (extracellular to periplasm), encoded by BEBKPJDD_04033 or BEBKPJDD_03352 or BEBKPJDD_02643 or BEBKPJDD_01594.
- (R)-lipoic acid [extracellular space] <-> (R)-lipoic acid [periplasm]. lipoate transport via diffusion (extracellular to periplasm), encoded by BEBKPJDD_02643 or BEBKPJDD_01594 or BEBKPJDD_03352 or BEBKPJDD_04033.
- L-valine zwitterion [extracellular space] <-> L-valine zwitterion [periplasm]. L-valine transport via diffusion (extracellular to periplasm), encoded by BEBKPJDD_04033 or BEBKPJDD_03352 or BEBKPJDD_02643 or BEBKPJDD_01594.
- 7H-xanthine [extracellular space] <-> 7H-xanthine [periplasm]. xanthine transport via diffusion (extracellular to periplasm), encoded by BEBKPJDD_04033 or BEBKPJDD_03352 or BEBKPJDD_02643 or BEBKPJDD_01594.
- D-xylopyranose [extracellular space] <-> D-xylopyranose [periplasm]. D-xylose transport via diffusion (extracellular to periplasm), encoded by BEBKPJDD_04033 or BEBKPJDD_03352 or BEBKPJDD_02643 or BEBKPJDD_01594.
- 3-phenylpropionate [extracellular space] <-> 3-phenylpropionate [periplasm]. 3-phenylpropionate transport via diffusion (extracellular to periplasm), encoded by BEBKPJDD_04033 or BEBKPJDD_03352 or BEBKPJDD_02643 or BEBKPJDD_01594.
- gamma-aminobutyric acid [extracellular space] <-> gamma-aminobutyric acid [periplasm]. 4-aminobutyrate transport via diffusion (extracellular to periplasm), encoded by BEBKPJDD_04033 or BEBKPJDD_03352 or BEBKPJDD_02643 or BEBKPJDD_01594.
- hydrogenphosphite [extracellular space] <-> hydrogenphosphite [periplasm]. Phosphonate transport via diffusion (extracellular to periplasm), encoded by BEBKPJDD_04033 or BEBKPJDD_03352 or BEBKPJDD_02643 or BEBKPJDD_01594.
- beta-D-galactose [extracellular space] <-> beta-D-galactose [periplasm]. beta D-galactose transport via diffusion (extracellular to periplasm), encoded by BEBKPJDD_01594 or BEBKPJDD_04033 or BEBKPJDD_03352 or BEBKPJDD_02643.
- 1,4-butanediammonium [extracellular space] <-> 1,4-butanediammonium [periplasm]. putrescine transport via diffusion (extracellular to periplasm), encoded by BEBKPJDD_04033 or BEBKPJDD_03352 or BEBKPJDD_02643 or BEBKPJDD_01594.
- pyruvate [extracellular space] <-> pyruvate [periplasm]. pyruvate transport via diffusion (extracellular to periplasm), encoded by BEBKPJDD_04033 or BEBKPJDD_03352 or BEBKPJDD_02643 or BEBKPJDD_01594.
- sulfonatoacetate [extracellular space] <-> sulfonatoacetate [periplasm]. sulfoaceate transport via diffusion (extracellular to periplasm), encoded by BEBKPJDD_02643 or BEBKPJDD_01594 or BEBKPJDD_04033 or BEBKPJDD_03352.
- D-serine [extracellular space] <-> D-serine [periplasm]. D-serine transport via diffusion (extracellular to periplasm), encoded by BEBKPJDD_04033 or BEBKPJDD_03352 or BEBKPJDD_02643 or BEBKPJDD_01594.
- L-serine [extracellular space] <-> L-serine [periplasm]. L-serine transport via diffusion (extracellular to periplasm), encoded by BEBKPJDD_04033 or BEBKPJDD_03352 or BEBKPJDD_02643 or BEBKPJDD_01594.
- nitric oxide [extracellular space] <-> nitric oxide [periplasm]. nitric oxide transport via diffusion (extracellular to periplasm), encoded by BEBKPJDD_04033 or BEBKPJDD_03352 or BEBKPJDD_02643 or BEBKPJDD_01594.
- dinitrogen oxide [extracellular space] <-> dinitrogen oxide [periplasm]. nitrious oxide transport via diffusion (extracellular to periplasm), encoded by BEBKPJDD_04033 or BEBKPJDD_03352 or BEBKPJDD_02643 or BEBKPJDD_01594.
- 2-phenylethanaminium [extracellular space] <-> 2-phenylethanaminium [periplasm]. phenethylamine transport via diffusion (extracellular to periplasm), encoded by BEBKPJDD_04033 or BEBKPJDD_03352 or BEBKPJDD_02643 or BEBKPJDD_01594.
- phenylacetaldehyde [extracellular space] <-> phenylacetaldehyde [periplasm]. phenethylacetaldehyde transport via diffusion (extracellular to periplasm), encoded by BEBKPJDD_04033 or BEBKPJDD_03352 or BEBKPJDD_02643 or BEBKPJDD_01594.
- N-acetyl-alpha-D-galactosamine 1-phosphate(2-) [extracellular space] <-> N-acetyl-alpha-D-galactosamine 1-phosphate(2-) [periplasm]. N-acetyl-D-galactosamine 1-phosphate transport via diffusion (extracellular to periplasm), encoded by BEBKPJDD_04033 or BEBKPJDD_03352 or BEBKPJDD_02643 or BEBKPJDD_01594.
- N-acetyl-alpha-D-galactosamine [extracellular space] <-> N-acetyl-alpha-D-galactosamine [periplasm]. N-acetyl-D-galactosamine transport via diffusion (extracellular to periplasm), encoded by BEBKPJDD_04033 or BEBKPJDD_03352 or BEBKPJDD_02643 or BEBKPJDD_01594.
- 1-phosphonato-alpha-D-glucuronate(3-) [extracellular space] <-> 1-phosphonato-alpha-D-glucuronate(3-) [periplasm]. D-glucuronate 1-phosphate transport via diffusion (extracellular to periplasm), encoded by BEBKPJDD_04033 or BEBKPJDD_03352 or BEBKPJDD_02643 or BEBKPJDD_01594.
- UDP-alpha-D-glucuronate(3-) [extracellular space] <-> UDP-alpha-D-glucuronate(3-) [periplasm]. UDP-D-glucuronate transport via diffusion (extracellular to periplasm), encoded by BEBKPJDD_04033 or BEBKPJDD_03352 or BEBKPJDD_02643 or BEBKPJDD_01594.
- isethionate [extracellular space] <-> isethionate [periplasm]. isethionate transport via diffusion (extracellular to periplasm), encoded by BEBKPJDD_04033 or BEBKPJDD_03352 or BEBKPJDD_02643 or BEBKPJDD_01594.
- UDP-alpha-D-glucose(2-) [extracellular space] <-> UDP-alpha-D-glucose(2-) [periplasm]. UDPglucose transport via diffusion (extracellular to periplasm), encoded by BEBKPJDD_04033 or BEBKPJDD_03352 or BEBKPJDD_02643 or BEBKPJDD_01594.
- UDP-alpha-D-galactose(2-) [extracellular space] <-> UDP-alpha-D-galactose(2-) [periplasm]. UDPgalactose transport via diffusion (extracellular to periplasm), encoded by BEBKPJDD_03352 or BEBKPJDD_02643 or BEBKPJDD_01594 or BEBKPJDD_04033.
- N-acetyl-alpha-D-glucosamine 1-phosphate(2-) [extracellular space] <-> N-acetyl-alpha-D-glucosamine 1-phosphate(2-) [periplasm]. N-acetyl-D-glucosamine 1-phosphate transport via diffusion (extracellular to periplasm), encoded by BEBKPJDD_04033 or BEBKPJDD_03352 or BEBKPJDD_02643 or BEBKPJDD_01594.
- UDP-N-acetyl-alpha-D-glucosamine(2-) [extracellular space] <-> UDP-N-acetyl-alpha-D-glucosamine(2-) [periplasm]. UDP-N-acetyl-D-glucosamine transport via diffusion (extracellular to periplasm), encoded by BEBKPJDD_04033 or BEBKPJDD_03352 or BEBKPJDD_02643 or BEBKPJDD_01594.
- UDP-N-acetyl-alpha-D-galactosamine(2-) [extracellular space] <-> UDP-N-acetyl-alpha-D-galactosamine(2-) [periplasm]. UDP-N-acetyl-D-galactosamine transport via diffusion (extracellular to periplasm), encoded by BEBKPJDD_04033 or BEBKPJDD_03352 or BEBKPJDD_02643 or BEBKPJDD_01594.
- hydrogen cyanide [extracellular space] <-> hydrogen cyanide [periplasm]. Cyanide transport via diffusion (extracellular to periplasm), encoded by BEBKPJDD_04033 or BEBKPJDD_03352 or BEBKPJDD_02643 or BEBKPJDD_01594.
- sulfite [extracellular space] <-> sulfite [periplasm]. sulfite transport via diffusion (extracellular to periplasm), encoded by BEBKPJDD_04033 or BEBKPJDD_03352 or BEBKPJDD_02643 or BEBKPJDD_01594.
- thiocyanate [extracellular space] <-> thiocyanate [periplasm]. Thiocyanate transport via diffusion (extracellular to periplasm), encoded by BEBKPJDD_04033 or BEBKPJDD_03352 or BEBKPJDD_02643 or BEBKPJDD_01594.
- L-methionine (S)-S-oxide [extracellular space] <-> L-methionine (S)-S-oxide [periplasm]. L-methionine S-oxide diffusion (extracellular), encoded by BEBKPJDD_04033 or BEBKPJDD_03352 or BEBKPJDD_02643 or BEBKPJDD_01594.
- L-methionine (R)-S-oxide [extracellular space] <-> L-methionine (R)-S-oxide [periplasm]. L-methionine R-oxide diffusion (extracellular), encoded by BEBKPJDD_04033 or BEBKPJDD_03352 or BEBKPJDD_02643 or BEBKPJDD_01594.
- 3'-UMP(2-) [extracellular space] <-> 3'-UMP(2-) [periplasm]. 3UMP transport via diffusion (extracellular to periplasm), encoded by BEBKPJDD_04033 or BEBKPJDD_03352 or BEBKPJDD_02643 or BEBKPJDD_01594.
- methanesulfonate [extracellular space] <-> methanesulfonate [periplasm]. methanesulfonate transport via diffusion (extracellular to periplasm), encoded by BEBKPJDD_04033 or BEBKPJDD_03352 or BEBKPJDD_02643 or BEBKPJDD_01594.
- guanosine 3'-monophosphate(2-) [extracellular space] <-> guanosine 3'-monophosphate(2-) [periplasm]. 3GMP transport via diffusion (extracellular to periplasm), encoded by BEBKPJDD_04033 or BEBKPJDD_03352 or BEBKPJDD_02643 or BEBKPJDD_01594.
- sulfate [extracellular space] <-> sulfate [periplasm]. sulfate transport via diffusion (extracellular to periplasm), encoded by BEBKPJDD_04033 or BEBKPJDD_03352 or BEBKPJDD_02643 or BEBKPJDD_01594.
- dopaminium(1+) [extracellular space] <-> dopaminium(1+) [periplasm]. dopamine transport via diffusion (extracellular to periplasm), encoded by BEBKPJDD_04033 or BEBKPJDD_03352 or BEBKPJDD_02643 or BEBKPJDD_01594.
- (4-hydroxyphenyl)acetaldehyde [extracellular space] <-> (4-hydroxyphenyl)acetaldehyde [periplasm]. 4-hydroxyphenylacetaldehyde transport via diffusion (extracellular to periplasm), encoded by BEBKPJDD_04033 or BEBKPJDD_03352 or BEBKPJDD_02643 or BEBKPJDD_01594.
- spermidine(3+) [extracellular space] <-> spermidine(3+) [periplasm]. spermidine transport via diffusion (extracellular to periplasm), encoded by BEBKPJDD_01594 or BEBKPJDD_04033 or BEBKPJDD_03352 or BEBKPJDD_02643.
- ethanolaminium(1+) [extracellular space] <-> ethanolaminium(1+) [periplasm]. ethanolamine transport via diffusion (extracellular), encoded by BEBKPJDD_04033 or BEBKPJDD_03352 or BEBKPJDD_02643 or BEBKPJDD_01594.
- sn-glycero-3-phosphoserine(1-) [extracellular space] <-> sn-glycero-3-phosphoserine(1-) [periplasm]. glycerophosphserine transport via diffusion (extracellular to periplasm), encoded by BEBKPJDD_04033 or BEBKPJDD_03352 or BEBKPJDD_02643 or BEBKPJDD_01594.
- succinate(2-) [extracellular space] <-> succinate(2-) [periplasm]. succinate transport via diffusion (extracellular to periplasm), encoded by BEBKPJDD_04033 or BEBKPJDD_03352 or BEBKPJDD_02643 or BEBKPJDD_01594.
- sucrose [extracellular space] <-> sucrose [periplasm]. sucrose transport transport via diffusion (extracellular to periplasm), encoded by BEBKPJDD_04033 or BEBKPJDD_03352 or BEBKPJDD_02643 or BEBKPJDD_01594.
- glycerol 2-phosphate(2-) [extracellular space] <-> glycerol 2-phosphate(2-) [periplasm]. Glycerol-2-phosphate transport via diffusion (extracellular to periplasm), encoded by BEBKPJDD_04033 or BEBKPJDD_03352 or BEBKPJDD_02643 or BEBKPJDD_01594.
- O-phosphonato-L-serine(2-) [extracellular space] <-> O-phosphonato-L-serine(2-) [periplasm]. phospho-L-serine transport via diffusion (extracellular to periplasm), encoded by BEBKPJDD_04033 or BEBKPJDD_03352 or BEBKPJDD_02643 or BEBKPJDD_01594.
- L-tartrate(2-) [extracellular space] <-> L-tartrate(2-) [periplasm]. Tartrate transport via diffusion (extracellular to periplasm), encoded by BEBKPJDD_04033 or BEBKPJDD_03352 or BEBKPJDD_02643 or BEBKPJDD_01594.
- D-ribofuranose 5-phosphate(2-) [extracellular space] <-> D-ribofuranose 5-phosphate(2-) [periplasm]. Ribose 5-phosphate transport via diffusion (extracellular to periplasm), encoded by BEBKPJDD_04033 or BEBKPJDD_03352 or BEBKPJDD_02643 or BEBKPJDD_01594.
- O-phosphonato-L-threonine(2-) [extracellular space] <-> O-phosphonato-L-threonine(2-) [periplasm]. phospho-L-threonine transport via diffusion (extracellular to periplasm), encoded by BEBKPJDD_04033 or BEBKPJDD_03352 or BEBKPJDD_02643 or BEBKPJDD_01594.
- O(4)-phosphonatotyrosine(2-) [extracellular space] <-> O(4)-phosphonatotyrosine(2-) [periplasm]. phopho-L-tyrosine transport via diffusion (extracellular to periplasm), encoded by BEBKPJDD_04033 or BEBKPJDD_03352 or BEBKPJDD_02643 or BEBKPJDD_01594.
- taurine [extracellular space] <-> taurine [periplasm]. taurine transport via diffusion (extracellular to periplasm), encoded by BEBKPJDD_04033 or BEBKPJDD_03352 or BEBKPJDD_02643 or BEBKPJDD_01594.
- L-threonine zwitterion [extracellular space] <-> L-threonine zwitterion [periplasm]. L-threonine transport via diffusion (extracellular to periplasm), encoded by BEBKPJDD_04033 or BEBKPJDD_03352 or BEBKPJDD_02643 or BEBKPJDD_01594.
- thymidine [extracellular space] <-> thymidine [periplasm]. thymidine transport via diffusion (extracellular to periplasm), encoded by BEBKPJDD_04033 or BEBKPJDD_03352 or BEBKPJDD_02643 or BEBKPJDD_01594.
- citrate(3-) [extracellular space] <-> citrate(3-) [periplasm]. citrate transport via diffusion (extracellular to periplasm), encoded by BEBKPJDD_04033 or BEBKPJDD_03352 or BEBKPJDD_02643 or BEBKPJDD_01594.
- N-acetyl-D-glucosamine [extracellular space] <-> N-acetyl-D-glucosamine [periplasm]. N-Acetyl-D-glucosamine transport via diffusion (extracellular to periplasm), encoded by BEBKPJDD_04033 or BEBKPJDD_03352 or BEBKPJDD_02643 or BEBKPJDD_01594.
- D-Methionine [extracellular space] <-> D-Methionine [periplasm]. D-methionine transport via diffusion (extracellular to periplasm), encoded by BEBKPJDD_04033 or BEBKPJDD_03352 or BEBKPJDD_02643 or BEBKPJDD_01594.